One subsystem of AGORA2 Lactobacillus fermentum ATCC 14931, a genome-scale metabolic model of Lactobacillus fermentum ATCC 14931, version 2.01: 18 reactions and 24 genes.
Reactions are grouped by the subsystem they have in other AGORA2 strains.

1. alcohol dehydrogenase (ethanol), EC 1.1.1.1, 1.1.1.71
   Ethanol + NAD+ <-> Acetaldehyde + H+ + NADH  (cytoplasm)
   Genes: 525325.3.peg.1039 or 525325.3.peg.105 or 525325.3.peg.1503 or 525325.3.peg.1686 or 525325.3.peg.55

2. Enolase, EC 4.2.1.11
   D-Glycerate 2-phosphate <-> H2O + Phosphoenolpyruvate  (cytoplasm)
   Genes: 525325.3.819_3.peg

3. Pyruvate Kinase, EC 2.7.1.40
   ADP + H+ + Phosphoenolpyruvate -> ATP + Pyruvate  (cytoplasm)
   Genes: 525325.3.1139_36.peg

4. L-Lactate Dehydrogenase, EC 1.1.1.27
   L-lactate + NAD+ <-> H+ + NADH + Pyruvate  (cytoplasm)
   Genes: 525325.3.peg.1038 or 525325.3.peg.1585 or 525325.3.peg.384 or (525325.3.peg.460 and 525325.3.peg.800)

5. aldose 1-epimerase (glucose), reversible, EC 5.1.3.3
   beta D-glucose <-> D-glucose  (cytoplasm)
   Genes: 525325.3.peg.259

6. Hexokinase (D-Glucose:ATP), EC 2.7.1.1, 2.7.1.2
   ATP + D-glucose -> ADP + D-Glucose 6-phosphate + H+  (cytoplasm)
   Genes: 525325.3.peg.1422

7. Glucose-6-Phosphate Isomerase, EC 5.3.1.9
   D-Glucose 6-phosphate <-> D-Fructose 6-phosphate  (cytoplasm)

8. Phosphofructokinase, EC 2.7.1.11
   ATP + D-Fructose 6-phosphate -> ADP + D-Fructose 1,6-bisphosphate + H+  (cytoplasm)

9. Phosphoglucomutase, EC 5.4.2.2, 5.4.2.5, 5.4.2.8
   D-Glucose 1-phosphate <-> D-Glucose 6-phosphate  (cytoplasm)

10. ATPD-glucose 6-phosphotransferase, EC 2.7.1.1
   ATP + beta D-glucose -> ADP + beta-D-glucose 6-phosphate + H+  (cytoplasm)
   Genes: 525325.3.peg.1422

11. phosphoglucomutase, EC 5.4.2.2
   beta D-Glucose 1-phosphate <-> beta-D-glucose 6-phosphate  (cytoplasm)
   Genes: 525325.3.peg.680

12. pyruvate dehydrogenase (dihydrolipoamide) reversible, EC 2.3.1.12
   S-Acetyldihydrolipoamide + CoA <-> Acetyl-CoA + dihydrolipoamide  (cytoplasm)
   Genes: 525325.3.peg.1211

13. pyruvate dehydrogenase (dihydrolipoamide dehydrogenase), EC 1.8.1.4
   dihydrolipoamide + NAD+ -> H+ + lipoamide + NADH  (cytoplasm)
   Genes: 525325.3.peg.1212

14. Phosphoglycerate Mutase, EC 5.4.2.1, 5.4.2.11, 5.4.2.12
   D-Glycerate 2-phosphate <-> 3-Phospho-D-glycerate  (cytoplasm)
   Genes: 525325.3.1659_33.peg or 525325.3.496_33.peg or 525325.3.625_33.peg

15. Phosphoglycerate Kinase, EC 2.7.2.3
   3-Phospho-D-glycerate + ATP <-> 3-Phospho-D-glyceroyl phosphate + ADP  (cytoplasm)
   Genes: 525325.3.817_30.peg

16. Glyceraldehyde-3-Phosphate Dehydrogenase, EC 1.2.1.12, 1.2.1.59
   Glyceraldehyde 3-phosphate + NAD+ + phosphate <-> 3-Phospho-D-glyceroyl phosphate + H+ + NADH  (cytoplasm)

17. D-Glyceraldehyde-3-phosphate:NADP+ oxidoreductase(phosphorylating), EC 1.2.1.13, 1.2.1.59
   Glyceraldehyde 3-phosphate + NADP+ + phosphate <-> 3-Phospho-D-glyceroyl phosphate + H+ + NADPH  (cytoplasm)
   Genes: 525325.3.701_12.peg

18. Triose-Phosphate Isomerase, EC 5.3.1.1
   Dihydroxyacetone phosphate <-> Glyceraldehyde 3-phosphate  (cytoplasm)
   Genes: 525325.3.818_45.peg or 525325.3.861_45.peg

Subsystem: Glycolysis/gluconeogenesis